Pathway: RNA degradation - Staphylococcus aureus subsp. aureus ECT-R 2 (MSSA)
KEGG pathway suc03018
Organism: Staphylococcus aureus subsp. aureus ECT-R 2 (MSSA) (Prokaryotes > Bacteria > Bacilli > Staphylococcus)
Projected from a reference pathway through KEGG orthologs, so not all of it need apply to this organism.
Class: Genetic Information Processing > Folding, sorting and degradation

Genes
* eno (ECTR2_727): phosphopyruvate hydratase [K01689; EC 4.2.1.11]
* ECTR2_1130: polyribonucleotide nucleotidyltransferase (Polynucleotidephosphorylase) (PNPase) (Vegetative protein 15) (VEG15) [K00962; EC 2.7.7.8]
* rnr (ECTR2_731): ribonuclease R [K12573; EC 3.1.13.1]
* ECTR2_1937: DEAD/DEAH box helicase family protein [K05592; EC 5.6.2.7]
* ECTR2_1333: ATP-dependent DNA helicase, RecQ family protein [K03654; EC 5.6.2.4]
* recQ (ECTR2_671): ATP-dependent DNA helicase RecQ [K03654; EC 5.6.2.4]
* rho (ECTR2_1977): transcription termination factor Rho [K03628]
* ECTR2_1142: uncharacterized domain HDIG domain protein [K18682; EC 3.1.-.-]
* ECTR2_1131: conserved hypothetical protein [K12574; EC 3.1.-.-]
* ECTR2_944: conserved hypothetical protein [K12574; EC 3.1.-.-]
* pfkA (ECTR2_1538): 6-phosphofructokinase [K00850; EC 2.7.1.11]
* dnaK (ECTR2_1430): chaperone protein DnaK [K04043]
* groL (ECTR2_1880): chaperonin GroL [K04077; EC 5.6.1.7]
* hfq (ECTR2_1161): RNA chaperone Hfq [K03666]
